382_genome (pavan-kumar-s/community_modelling): Entner-Doudoroff pathway III (semi-phosphorylative)
Organism: an organism or community that the file does not name
45 reactions and 25 genes.

reaction | equation | compartment | EC | gene rule | PMID
rxn00196_c0: 2,5-dioxopentanoate:NADP+ 5-oxidoreductase | H2O + NADP + 2,5-Dioxopentanoate ⇌ 2 H+ + 2-Oxoglutarate + NADPH | cytosol | 1.2.1.3, 1.1.1.70 | NODE_1_2304621_2303086 or NODE_1_3634426_3632957 or NODE_1_39942_41363 or NODE_1_1273578_1275023 or NODE_1_16420_17856 or NODE_1_124058_122715 | -
rxn00459_c0: 2-phospho-D-glycerate hydro-lyase (phosphoenolpyruvate-forming) | 2-Phospho-D-glycerate ⇌ H2O + Phosphoenolpyruvate | cytosol | 4.2.1.11 | NODE_1_1387403_1386108 | -
rxn00148_c0: ATP:pyruvate 2-O-phosphotransferase | H+ + ADP + Phosphoenolpyruvate → Pyruvate + ATP | cytosol | 2.7.1.40 | NODE_1_244395_245789 or NODE_1_417965_419380 | -
rxn00783_c0: 2-dehydro-3-deoxy-D-galactonate-6-phosphate D-glyceraldehyde-3-phosphate-lyase (pyruvate-forming) | 2-Dehydro-3-deoxy-D-galactonate 6-phosphate ⇌ Pyruvate + Glyceraldehyde3-phosphate | cytosol | 4.1.2.55, 4.1.2.14 | NODE_1_413075_412437 or NODE_1_2433759_2433145 | -
rxn03884_c0: 2-dehydro-3-deoxy-D-gluconate-6-phosphate D-glyceraldehyde-3-phosphate-lyase | 2-Keto-3-deoxy-6-phosphogluconate ⇌ Pyruvate + Glyceraldehyde3-phosphate | cytosol | 4.1.2.55, 4.1.2.14 | NODE_1_413075_412437 | -
rxn15044_c0: D-4-Hydroxy-2-oxoglutarate glyoxylate-lyase | (2R)-2-hydroxy-4-oxopentanedioate ⇌ Pyruvate + Glyoxalate | cytosol | 4.1.2.55, 4.1.2.14 | NODE_1_413075_412437 | -
rxn00304_c0: GTP:pyruvate 2-O-phosphotransferase | H+ + Phosphoenolpyruvate + GDP → Pyruvate + GTP | cytosol | 2.7.1.40 | NODE_1_244395_245789 or NODE_1_417965_419380 | -
rxn00411_c0: CTP:pyruvate 2-O-phosphotransferase | H+ + Phosphoenolpyruvate + CDP → Pyruvate + CTP | cytosol | 2.7.1.40 | NODE_1_244395_245789 or NODE_1_417965_419380 | -
rxn00460_c0: UTP:pyruvate 2-O-phosphotransferase | H+ + UDP + Phosphoenolpyruvate → Pyruvate + UTP | cytosol | 2.7.1.40 | NODE_1_244395_245789 or NODE_1_417965_419380 | -
rxn00517_c0: ITP:pyruvate 2-O-phosphotransferase | H+ + Phosphoenolpyruvate + IDP → Pyruvate + ITP | cytosol | 2.7.1.40 | NODE_1_244395_245789 or NODE_1_417965_419380 | -
rxn00840_c0: dATP:pyruvate 2-O-phosphotransferase | H+ + Phosphoenolpyruvate + dADP → Pyruvate + dATP | cytosol | 2.7.1.40 | NODE_1_244395_245789 or NODE_1_417965_419380 | -
rxn01354_c0: dGTP:pyruvate 2-O-phosphotransferase | H+ + Phosphoenolpyruvate + dGDP → Pyruvate + dGTP | cytosol | 2.7.1.40 | NODE_1_244395_245789 or NODE_1_417965_419380 | -
rxn01667_c0: NTP:pyruvate O2-phosphotransferase | H+ + Phosphoenolpyruvate + NDP → Pyruvate + NTP | cytosol | 2.7.1.40 | NODE_1_244395_245789 or NODE_1_417965_419380 | -
rxn00506_c0: Acetaldehyde:NAD+ oxidoreductase | H2O + NAD + Acetaldehyde → 2 H+ + NADH + Acetate | cytosol | 1.2.1.3, 1.1.1.70 | NODE_1_2304621_2303086 or NODE_1_3634426_3632957 or NODE_1_39930_41360 or NODE_1_1273566_1275023 or NODE_1_16390_17853 or NODE_1_124118_122715 | -
rxn00653_c0: 3-aminopropanal:NAD+ oxidoreductase | 2 H+ + NADH + beta-Alanine ⇌ H2O + NAD + 3-Aminopropanal | cytosol | 1.2.1.19, 1.5.1.35 | NODE_1_2304621_2303086 or NODE_1_3634426_3632957 or NODE_1_39930_41360 or NODE_1_1273566_1275023 or NODE_1_16390_17853 or NODE_1_124118_122715 | -
rxn01106_c0: 2-Phospho-D-glycerate 2,3-phosphomutase | 2-Phospho-D-glycerate ⇌ 3-Phosphoglycerate | cytosol | 5.4.2.12 | NODE_1_2332832_2334373 or NODE_3_5848_5141 | -
rxn01107_c0: D-Glucono-1,5-lactone lactonohydrolase | H2O + Gluconolactone → H+ + GLCN | cytosol | 3.1.1.17 | - | -
rxn01121_c0: D-gluconate hydro-lyase (2-dehydro-3-deoxy-D-gluconate-forming) | GLCN → H2O + 2-keto-3-deoxygluconate | cytosol | 4.2.1.140, 4.2.1.39 | NODE_1_2743771_2744982 or NODE_1_148330_147125 | -
rxn01123_c0: ATP:2-dehydro-3-deoxy-D-gluconate 6-phosphotransferase | ATP + 2-keto-3-deoxygluconate → H+ + ADP + 2-Keto-3-deoxy-6-phosphogluconate | cytosol | 2.7.1.178, 2.7.1.45 | NODE_1_2226707_2227633 | -
rxn15220_c0: ATP:2-dehydro-3-deoxy-D-gluconate 6-phosphotransferase | ATP + 2-keto-3-deoxygluconate → H+ + ADP + 2-Dehydro-3-deoxy-D-galactonate 6-phosphate | cytosol | 2.7.1.178, 2.7.1.45 | NODE_1_2226707_2227633 | -
rxn01286_c0: D-Glyceraldehyde:NAD+ oxidoreductase | H2O + NAD + D-Glyceraldehyde → 2 H+ + NADH + Glycerate | cytosol | 1.2.1.3, 1.1.1.70 | NODE_1_2304621_2303086 or NODE_1_3634426_3632957 or NODE_1_39942_41363 or NODE_1_1273578_1275023 or NODE_1_16420_17856 | -
rxn01459_c0: 4-Aminobutyraldehyde:NAD+ oxidoreductase | H2O + NADP + 4-Aminobutanal → 2 H+ + NADPH + GABA | cytosol | 1.2.1.3, 1.1.1.70 | NODE_1_2304621_2303086 or NODE_1_3634426_3632957 or NODE_1_39942_41363 or NODE_1_1273578_1275023 or NODE_1_16420_17856 | -
rxn01829_c0: L-Arabinono-1,5-lactone lactonohydrolase | H2O + L-Arabinono-1,5-lactone → H+ + L-Arabinonate | cytosol | 3.1.1.17 | - | -
rxn01851_c0: 4-aminobutanal:NAD+ 1-oxidoreductase | H2O + NAD + 4-Aminobutanal → 2 H+ + NADH + GABA | cytosol | 1.2.1.19, 1.5.1.35 | NODE_1_2304621_2303086 or NODE_1_3634426_3632957 or NODE_1_39942_41363 or NODE_1_1273578_1275023 or NODE_1_16420_17856 | -
rxn01937_c0: Indole-3-acetaldehyde:NAD+ oxidoreductase | H2O + NAD + Indoleacetaldehyde ⇌ 2 H+ + NADH + Indoleacetate | cytosol | 1.2.1.3, 1.1.1.70 | NODE_1_2304621_2303086 or NODE_1_3634426_3632957 or NODE_1_39942_41363 or NODE_1_1273578_1275023 or NODE_1_16420_17856 | -
rxn02100_c0: L-Gulono-1,4-lactone lactonohydrolase | H2O + L-Gulonolactone ⇌ H+ + Gulonate | cytosol | 3.1.1.17 | - | -
rxn02106_c0: 2-Propyn-1-al:NAD+ oxidoreductase | H2O + NAD + 2-Propyn-1-al ⇌ 2 H+ + NADH + Propynoate | cytosol | 1.2.1.3, 1.1.1.70 | NODE_1_2304621_2303086 or NODE_1_3634426_3632957 or NODE_1_39942_41363 or NODE_1_1273578_1275023 or NODE_1_16420_17856 | -
rxn02122_c0: D-Glucuronolactone:NAD+ oxidoreductase | 2 H2O + NAD + Glucurone → 3 H+ + NADH + D-Glucarate | cytosol | 1.2.1.3, 1.1.1.70 | NODE_1_2304621_2303086 or NODE_1_3634426_3632957 or NODE_1_39942_41363 or NODE_1_1273578_1275023 or NODE_1_16420_17856 | -
rxn02350_c0: 4-Trimethylammoniobutanal:NAD+ 1-oxidoreductase | H2O + NAD + 4-Trimethylammoniobutanal ⇌ 2 H+ + NADH + gamma-butyrobetaine | cytosol | 1.2.1.3, 1.1.1.70 | NODE_1_2304621_2303086 or NODE_1_39921_41357 or NODE_1_3634426_3632957 or NODE_1_1273578_1275023 or NODE_1_124061_122715 or NODE_1_16420_17856 | -
rxn02364_c0: 3,4-Dihydroxyphenylacetaldehyde:NAD+ oxidoreductase | H2O + NAD + Protocatechuatealdehyde ⇌ 2 H+ + NADH + Homoprotocatechuate | cytosol | 1.2.1.3, 1.1.1.70 | NODE_1_2304621_2303086 or NODE_1_3634432_3632990 or NODE_1_39939_41363 or NODE_1_1273566_1275023 or NODE_1_16390_17853 or NODE_1_124088_122718 | -
rxn02663_c0: epsilon-Caprolactone lactonohydrolase | H2O + 2-Oxepanone → H+ + 6-Hydroxyhexanoate | cytosol | 3.1.1.17 | - | -
rxn02729_c0: (S)-Methylmalonate semialdehyde:NAD+ oxidoreductase | H2O + NAD + 3-Oxo-2-methylpropanoate ⇌ 2 H+ + NADH + Methylmalonate | cytosol | 1.2.1.3, 1.1.1.70 | NODE_1_2304621_2303086 or NODE_1_3634426_3632957 or NODE_1_39942_41363 or NODE_1_1273578_1275023 or NODE_1_16420_17856 | -
rxn02853_c0: Imidazole acetaldehyde:NAD+ oxidoreductase | H2O + NAD + Imidazole acetaldehyde ⇌ 2 H+ + NADH + 4-Imidazoleacetate | cytosol | 1.2.1.3, 1.1.1.70 | NODE_1_2304621_2303086 or NODE_1_3634426_3632957 or NODE_1_39942_41363 or NODE_1_1273578_1275023 or NODE_1_16420_17856 | -
rxn02936_c0: 3-Phospho-D-erythronate hydro-lyase | 3-Phospho-D-erythronate ⇌ H2O + Phosphoenol-4-deoxy-3-tetrulosonate | cytosol | 4.2.1.11 | NODE_1_1387403_1386108 | -
rxn03106_c0: 3alpha,7alpha-Dihydroxy-5beta-cholestan-26-al:NAD+ oxidoreductase | H2O + NAD + 3alpha,7alpha-Dihydroxy-5beta-cholestan-26-al ⇌ 2 H+ + NADH + 3alpha,7alpha-Dihydroxy-5beta-cholestanate | cytosol | 1.2.1.3, 1.1.1.70 | NODE_1_2304621_2303086 or NODE_1_3634426_3632957 or NODE_1_39942_41363 or NODE_1_1273578_1275023 or NODE_1_16420_17856 | -
rxn03275_c0: L-Dehydroascorbate lactonohydrolase | H2O + Dehydroascorbate → 2,3-Dioxo-L-gulonate | cytosol | 3.1.1.17 | - | -
rxn03335_c0: 3,4-Dihydroxymandelaldehyde:NAD+ oxidoreductase | H2O + NAD + 3,4-Dihydroxymandelaldehyde ⇌ 2 H+ + NADH + Dihydroxymandelic acid | cytosol | 1.2.1.3, 1.1.1.70 | NODE_1_2304621_2303086 or NODE_1_3634426_3632957 or NODE_1_39930_41360 or NODE_1_1273566_1275023 or NODE_1_16390_17853 or NODE_1_124118_122715 | -
rxn03343_c0: 3-Methoxy-4-hydroxyphenylglycolaldehyde:NAD+ oxidoreductase | H2O + NAD + 3-Methoxy-4-hydroxyphenylglycolaldehyde ⇌ 2 H+ + NADH + Vanillylmandelic acid | cytosol | 1.2.1.3, 1.1.1.70 | NODE_1_2304621_2303086 or NODE_1_3634426_3632957 or NODE_1_39930_41360 or NODE_1_1273566_1275023 or NODE_1_16390_17853 or NODE_1_124118_122715 | -
rxn03354_c0: 5-Hydroxyindoleacetaldehyde:NAD+ oxidoreductase | H2O + NAD + 5-Hydroxyindoleacetaldehyde ⇌ 2 H+ + NADH + 5-Hydroxyindoleacetate | cytosol | 1.2.1.3, 1.1.1.70 | NODE_1_2304621_2303086 or NODE_1_3634426_3632957 or NODE_1_39942_41363 or NODE_1_1273578_1275023 or NODE_1_16420_17856 | -
rxn03423_c0: N4-Acetylaminobutanal:NAD+ oxidoreductase | H2O + NAD + N4-Acetylaminobutanal ⇌ 2 H+ + NADH + 4-Acetamidobutanoate | cytosol | 1.2.1.3, 1.1.1.70 | NODE_1_2304621_2303086 or NODE_1_3634426_3632957 or NODE_1_39942_41363 or NODE_1_1273578_1275023 or NODE_1_16420_17856 | -
rxn03598_c0: Chloroacetaldehyde:NAD+ oxidoreductase | H2O + NAD + 2-Chloroethanal ⇌ 2 H+ + NADH + Chloroacetic acid | cytosol | 1.2.1.3, 1.1.1.70 | NODE_1_2304621_2303086 or NODE_1_3634426_3632957 or NODE_1_39942_41363 or NODE_1_1273578_1275023 or NODE_1_16420_17856 | -
rxn04234_c0: Aldehyde:NAD+ oxidoreductase | H2O + NAD + Perillaldehyde ⇌ 2 H+ + NADH + Perillic acid | cytosol | 1.2.1.3, 1.1.1.70 | NODE_1_2304621_2303086 or NODE_1_3634426_3632957 or NODE_1_39942_41363 or NODE_1_1273578_1275023 or NODE_1_16420_17856 | -
rxn09975_c0: 1-octanal dehydrogenase (NAD+) | H2O + NAD + octanal ⇌ 2 H+ + NADH + octanoate | cytosol | 1.2.1.3, 1.1.1.70 | NODE_1_2304621_2303086 or NODE_1_3634426_3632957 or NODE_1_39942_41363 or NODE_1_1273578_1275023 or NODE_1_16420_17856 | -
rxn19124_c0: fatty aldehyde dehydrogenase | H2O + NAD + 1-Octanal ⇌ 2 H+ + NADH + octanoate | cytosol | 1.2.1.3, 1.1.1.70 | NODE_1_2304621_2303086 or NODE_1_3634426_3632957 or NODE_1_39942_41363 or NODE_1_1273578_1275023 or NODE_1_16420_17856 | -
rxn33160_c0: 3-Butyn-1-al:NAD+ oxidoreductase | H2O + NAD + 3-Butyn-1-al ⇌ 2 H+ + NADH + 3-Butynoate | cytosol | 1.2.1.3, 1.1.1.70 | NODE_1_2304621_2303086 or NODE_1_3634426_3632957 or NODE_1_39942_41363 or NODE_1_1273578_1275023 or NODE_1_16420_17856 | -

Genes: NODE_1_244395_245789, NODE_1_417965_419380, NODE_1_2304621_2303086, NODE_1_3634426_3632957, NODE_1_39942_41363, NODE_1_1273578_1275023, NODE_1_16420_17856, NODE_1_124058_122715, NODE_1_1387403_1386108, NODE_1_39930_41360, NODE_1_1273566_1275023, NODE_1_16390_17853, NODE_1_124118_122715, NODE_1_413075_412437, NODE_1_2433759_2433145, NODE_1_2332832_2334373, NODE_3_5848_5141, NODE_1_2743771_2744982, NODE_1_148330_147125, NODE_1_2226707_2227633, NODE_1_39921_41357, NODE_1_124061_122715, NODE_1_3634432_3632990, NODE_1_39939_41363, NODE_1_124088_122718